One subsystem of NT5044 (franciscozorrilla/melanie_screen_GEMs), a genome-scale metabolic model of an organism or community that the file does not name: 13 reactions and 1 gene.
The model file names no subsystems; reactions are grouped by the subsystem or pathway that their identifiers have in BiGG, VMH, KEGG or MetaCyc, so a group may be only a fragment of its pathway.

reaction | equation | compartment | EC | gene rule | PMID
PLIPA1E180 | H2O + Phosphatidylethanolamine (dioctadecanoyl, n-C18:0) -> 2-Acyl-sn-glycero-3-phosphoethanolamine (n-C18:0) + H+ + Octadecanoate (n-C18:0) | cytosol | 3.1.1.32 | - | -
Fatty acid oxidation (octadecanoate) | ATP + 9 Coenzyme A + 8 Flavin adenine dinucleotide oxidized + 8 H2O + 8 Nicotinamide adenine dinucleotide + Octadecanoate (n-C18:0) -> 9 Acetyl-CoA + AMP + 8 Flavin adenine dinucleotide reduced + 8 H+ + 8 Nicotinamide adenine dinucleotide - reduced + Diphosphate | cytosol | - | - | -
Fatty acid synthase  n C80   lumped reaction | Acetyl-CoA + 8 H+ + 3 Malonyl-CoA + 6 Nicotinamide adenine dinucleotide phosphate - reduced -> 3 CO2 + 4 Coenzyme A + 2 H2O + 6 Nicotinamide adenine dinucleotide phosphate + Octanoate (n-C8:0) | cytosol | 2.3.1.85 | NC_017867_1_304 | -
Fatty acid synthase  n C100 | 3 H+ + Malonyl-CoA + 2 Nicotinamide adenine dinucleotide phosphate - reduced + Octanoate (n-C8:0) -> CO2 + Coenzyme A + Decanoate (n-C10:0) + H2O + 2 Nicotinamide adenine dinucleotide phosphate | cytosol | 2.3.1.85 | NC_017867_1_304 | -
Fatty acid synthase  n C120 | Decanoate (n-C10:0) + 3 H+ + Malonyl-CoA + 2 Nicotinamide adenine dinucleotide phosphate - reduced -> CO2 + Coenzyme A + Dodecanoate (n-C12:0) + H2O + 2 Nicotinamide adenine dinucleotide phosphate | cytosol | 2.3.1.85 | NC_017867_1_304 | -
Fatty acid synthase  n C140 | Dodecanoate (n-C12:0) + 3 H+ + Malonyl-CoA + 2 Nicotinamide adenine dinucleotide phosphate - reduced -> CO2 + Coenzyme A + H2O + 2 Nicotinamide adenine dinucleotide phosphate + Tetradecanoate (n-C14:0) | cytosol | 2.3.1.85 | NC_017867_1_304 | -
Fatty acid synthase  n C160 | 3 H+ + Malonyl-CoA + 2 Nicotinamide adenine dinucleotide phosphate - reduced + Tetradecanoate (n-C14:0) -> CO2 + Coenzyme A + H2O + Hexadecanoate (n-C16:0) + 2 Nicotinamide adenine dinucleotide phosphate | cytosol | 2.3.1.85 | NC_017867_1_304 | -
Fatty acid synthase  n C180 | 3 H+ + Hexadecanoate (n-C16:0) + Malonyl-CoA + 2 Nicotinamide adenine dinucleotide phosphate - reduced -> CO2 + Coenzyme A + H2O + 2 Nicotinamide adenine dinucleotide phosphate + Octadecanoate (n-C18:0) | cytosol | 2.3.1.85 | NC_017867_1_304 | -
FAS200 | 3 H+ + Malonyl-CoA + 2 Nicotinamide adenine dinucleotide phosphate - reduced + Octadecanoate (n-C18:0) -> CO2 + Coenzyme A + H2O + 2 Nicotinamide adenine dinucleotide phosphate + Arachidic acid | cytosol | - | NC_017867_1_304 | -
Fatty acid synthase  n C181 | 4 H+ + Hexadecanoate (n-C16:0) + Malonyl-CoA + 3 Nicotinamide adenine dinucleotide phosphate - reduced + O2 -> CO2 + Coenzyme A + 3 H2O + 3 Nicotinamide adenine dinucleotide phosphate + Octadecenoate (n-C18:1) | cytosol | - | NC_017867_1_304 | -
FAO10 | ATP + 9 Coenzyme A + 7 Flavin adenine dinucleotide oxidized + 8 H2O + 8 Nicotinamide adenine dinucleotide + Octadecenoate (n-C18:1) -> 9 Acetyl-CoA + AMP + 7 Flavin adenine dinucleotide reduced + 8 H+ + 8 Nicotinamide adenine dinucleotide - reduced + Diphosphate | cytosol | - | - | -
Fatty acid synthase  n C161 | 4 H+ + Malonyl-CoA + 3 Nicotinamide adenine dinucleotide phosphate - reduced + O2 + Tetradecanoate (n-C14:0) -> CO2 + Coenzyme A + 3 H2O + Hexadecenoate (n-C16:1) + 3 Nicotinamide adenine dinucleotide phosphate | cytosol | - | NC_017867_1_304 | -
FAO11 | ATP + 8 Coenzyme A + 6 Flavin adenine dinucleotide oxidized + 7 H2O + Hexadecenoate (n-C16:1) + 7 Nicotinamide adenine dinucleotide -> 8 Acetyl-CoA + AMP + 6 Flavin adenine dinucleotide reduced + 7 H+ + 7 Nicotinamide adenine dinucleotide - reduced + Diphosphate | cytosol | - | - | -

Subsystem: Fatty Acid Metabolism